Anaplerotic Reactions in an organism or community that the file does not name
Subsystem of NL_bin_18_pep (JianfengLiu1/Biohydrogen_GEMs_iMeta), a genome-scale metabolic model of an organism or community that the file does not name. It holds 4 reactions and 3 genes.
The model file names no subsystems; reactions are grouped by the subsystem or pathway that their identifiers have in BiGG, VMH, KEGG or MetaCyc, so a group may be only a fragment of its pathway.

- L-Malate + NAD+ -> CO2 + NADH + Pyruvate in the cytosol. Malic enzyme (NAD) (EC 1.1.1.38, 1.1.1.39), encoded by NL_bin_18_GM000732.
- L-Malate + NADP+ -> CO2 + NADPH + Pyruvate in the cytosol. Malic enzyme (NADP) (EC 1.1.1.40), encoded by NL_bin_18_GM000732.
- H2O + Diphosphate -> H+ + 2 Phosphate in the cytosol. Inorganic diphosphatase (EC 3.6.1.1), encoded by NL_bin_18_GM000573 or NL_bin_18_GM001200.
- H2O + Inorganic triphosphate -> H+ + Phosphate + Diphosphate in the cytosol. Inorganic triphosphatase (EC 3.6.1.25), encoded by NL_bin_18_GM001200.

Genes: NL_bin_18_GM000732, NL_bin_18_GM000573, NL_bin_18_GM001200